Cardiolipin Biosynthesis CL(8:0/i-13:0/16:0/17:0) (SMP0432474)

Organism: Mus musculus
Category: Metabolite Pathway / Metabolic

Description
Cardiolipin (CL) is an important component of the inner mitochondrial membrane where it constitutes about 20% of the total lipid composition. It is essential for the optimal function of numerous enzymes that are involved in mitochondrial energy metabolism (Wikipedia). Cardiolipin biosynthesis occurs mainly in the mitochondria, but there also exists an alternative synthesis route for CDP-diacylglycerol that takes place in the endoplasmic reticulum. This second route may supplement this pathway. All membrane-localized enzymes are coloured dark green in the image. First, dihydroxyacetone phosphate (or glycerone phosphate) from glycolysis is used by the cytosolic enzyme glycerol-3-phosphate dehydrogenase [NAD(+)] to synthesize sn-glycerol 3-phosphate. Second, the mitochondrial outer membrane enzyme glycerol-3-phosphate acyltransferase esterifies an acyl-group to the sn-1 position of sn-glycerol 3-phosphate to form 1-acyl-sn-glycerol 3-phosphate (lysophosphatidic acid or LPA). Third, the enzyme 1-acyl-sn-glycerol-3-phosphate acyltransferase converts LPA into phosphatidic acid (PA or 1,2-diacyl-sn-glycerol 3-phosphate) by esterifying an acyl-group to the sn-2 position of the glycerol backbone. PA is then transferred to the inner mitochondrial membrane to continue cardiolipin synthesis. Fourth, magnesium-dependent phosphatidate cytidylyltransferase catalyzes the conversion of PA into CDP-diacylglycerol. Fifth, CDP-diacylglycerol--glycerol-3-phosphate 3-phosphatidyltransferase synthesizes phosphatidylglycerophosphate (PGP). Sixth, phosphatidylglycerophosphatase and protein-tyrosine phosphatase dephosphorylates PGP to form phosphatidylglycerol (PG). Last, cardiolipin synthase catalyzes the synthesis of cardiolipin by transferring a phosphatidyl group from a second CDP-diacylglycerol to PG. It requires a divalent metal cation cofactor.

References
PMID 3027100, PMID 3755721, PMID 3015943, PMID 1721057, PMID 16682971, PMID 16141072